Coenzyme B12 Biosynthesis in an organism or community that the file does not name
Subsystem of 2015_08_10_model (marichards/methanococcus), a genome-scale metabolic model of an organism or community that the file does not name. It holds 27 reactions and 19 genes.

- NADP + Precorrin_6B <=> H + Precorrin_6A + NADPH in the cytosol. precorrin-6Y:NADP+ oxidoreductase (EC 1.3.1.54), encoded by mmp0599.
- Dimethylbenzimidazole + Nicotinate_ribonucleotide <=> H + Niacin + alpha-Ribazole_5'-phosphate in the cytosol. Nicotinate-nucleotide:dimethylbenzimidazole (EC 2.4.2.21), encoded by mmp0338.
- H2O + alpha-Ribazole_5'-phosphate => H + Phosphate + alpha-Ribazole in the cytosol. alpha-ribazole 5-phosphate phosphatase (EC 3.1.3.73), no gene assigned.
- Sirohydrochlorin + Co2 + H2 <=> Cobalt-precorrin_2 in the cytosol. sirohydrochlorin cobalt-lyase (EC 4.99.1.3), encoded by mmp0164.
- S-Adenosyl-L-methionine + Cobalt-precorrin_2 <=> H + S-Adenosyl-homocysteine + Cobalt-precorrin_3 in the cytosol. S-adenosyl-L-methionine:cobalt-factor-II C20-methyltransferase (EC 2.1.1.151), encoded by mmp0319.
- S-Adenosyl-L-methionine + Cobalt-precorrin_3 <=> H + S-Adenosyl-homocysteine + Cobalt-precorrin_4 in the cytosol. precorrin-3B C17-methyltransferase (EC 2.1.1.131), encoded by mmp0953.
- S-Adenosyl-L-methionine + Cobalt-precorrin_4 <=> Cobalt-precorrin_5 + S-Adenosyl-homocysteine in the cytosol. cobalt-precorrin-4 methyltransferase (EC 2.1.1.133), encoded by mmp1662.
- H2O + Cobalt-precorrin_5 <=> H + Cobalt-precorrin_5B + Acetaldehyde in the cytosol. rxn07586 (EC 3.7.1.12), encoded by mmp1591.
- Cobalt-precorrin_5B + S-Adenosyl-L-methionine <=> H + S-Adenosyl-homocysteine + Cobalt-precorrin_6 in the cytosol. rxn07587 (EC 2.1.1.195), encoded by mmp1203.
- H + NADPH + Cobalt-precorrin_6 <=> NADP + Cobalt-precorrin_6B in the cytosol. precorrin-6A reductase (EC 1.3.1.54), encoded by mmp0599.
- S-Adenosyl-L-methionine + Cobalt-precorrin_6B <=> H + S-Adenosyl-homocysteine + Cobalt-precorrin_7 in the cytosol. rxn07588 (EC 2.1.1.-, 2.1.1.132), encoded by mmp1227.
- S-Adenosyl-L-methionine + Cobalt-precorrin_7 <=> CO2 + S-Adenosyl-homocysteine + Cobalt-precorrin_8 in the cytosol. rxn07589 (EC 2.1.1.196), encoded by mmp1221.
- Cobalt-precorrin_8 <=> Cobyrinate in the cytosol. precorrin-8X methylmutase (EC 5.4.1.2), encoded by mmp0330.
- 2 H2O + 2 ATP + 2 L-Glutamine + Cobyrinate <=> 2 H + 2 Phosphate + 2 ADP + 2 L-Glutamate + Cob(II)yrinate_diamide in the cytosol. rxn06979 (EC 6.3.1.-), encoded by mmp1478 or mmp1477 or mmp0028.
- 2 Cob(II)yrinate_diamide + FMNH2 => 2 H + FMN + 2 Cob(I)yrinate_diamide in the cytosol. cob(II)yrinic acid-a,c-diamide:FMN oxidoreductase (EC 1.16.8.1), encoded by mmp0115.
- H2O + 2 ATP + 2 L-Glutamine + Hydrogenobyrinate <=> 2 ADP + PPi + 2 L-Glutamate + Hydrogenobyrinate_diamide in the cytosol. Hydrogenobyrinate  <=> Hydrogenobyrinate a,c diamide, encoded by mmp1478 or mmp1477 or mmp0028.
- H + Precorrin_2 + S-Adenosyl-L-methionine <=> S-Adenosyl-homocysteine + Precorrin_3A in the cytosol. S-Adenosyl-L-methionine:precorrin-4 C20-methyltransferase (EC 2.1.1.130), encoded by mmp0319.
- Precorrin_6B + 2 S-Adenosyl-L-methionine <=> 2 H + CO2 + 2 S-Adenosyl-homocysteine + Precorrin_8 in the cytosol. S-Adenosyl-L-methionine:1-precorrin-6Y C5,15-methyltransferase (EC 2.1.1.132), encoded by mmp1227 or mmp1221.
- S-Adenosyl-L-methionine + Precorrin_4 <=> H + S-Adenosyl-homocysteine + Precorrin_5 in the cytosol. S-adenosyl-L-methionine:precorrin-4 C11 methyltransferase (EC 2.1.1.133), encoded by mmp1662.
- 2 S-Adenosyl-L-methionine + UroporphyrinogenIII <=> 2 H + 2 S-Adenosyl-homocysteine + Precorrin_2 in the cytosol. S-Adenosyl-L-methionine:uroporphyrin-III C-methyltransferase (EC 2.1.1.107), encoded by mmp0966.
- S-Adenosyl-L-methionine + Precorrin_3B <=> 2 H + S-Adenosyl-homocysteine + Precorrin_4 in the cytosol. S-Adenosyl-L-methionine:precorrin-3B C17-methyltransferase (EC 2.1.1.131), encoded by mmp0953.
- H + L-Threonine_phosphate => CO2 + R-1-Aminopropan-2-yl_phosphate in the cytosol. L-threonine-O-3-phosphate carboxy-lyase (EC 4.1.1.81), encoded by mmp0231.
- ATP + H2 + Cobinamide => 2 H + Triphosphate + Adenosyl_cobinamide in the cytosol. ATP:cobinamide Cobeta-adenosyltransferase (EC 2.5.1.17), no gene assigned.
- ATP + Adenosyl_cobinamide => H + ADP + Adenosyl_cobinamide_phosphate in the cytosol. Adenosyl cobinamide kinase (EC 2.7.1.156), no gene assigned.
- H + GTP + Adenosyl_cobinamide_phosphate => PPi + Adenosylcobinamide-GDP in the cytosol. Adenosyl cobinamide phosphate guanyltransferase (EC 2.7.7.62), no gene assigned.
- H + Phosphate + ADP + Adenosyl_cobinamide => ATP + Adenosylcobyric_acid + 1-Aminopropan-2-ol in the cytosol. adenosylcobyric acid:(R)-1-aminopropan-2-ol ligase (ADP-forming) (EC 6.3.1.10), encoded by mmp0951.
- 4 H2O + 4 ATP + 4 L-Glutamine + Adenosyl_cobyrinate_diamide => 4 H + 4 Phosphate + 4 ADP + 4 L-Glutamate + Adenosylcobyric_acid in the cytosol. adenosylcobyric acid synthase (glutamine-hydrolysing) (EC 6.3.5.10), encoded by mmp1215.